Cardiolipin Biosynthesis CL(i-14:0/i-14:0/i-22:0/i-16:0) (SMP0062589, PW063541)

Organism: Homo sapiens
Category: Disease

Reactions:
1. NADH + Dihydroxyacetone phosphate + Hydrogen Ion => NAD + Glycerol 3-phosphate; catalyst: Glycerol-3-phosphate dehydrogenase [NAD(+)], cytoplasmic (GPD1)
2. Isotetradecanoyl-CoA + Glycerol 3-phosphate => Coenzyme A + LPA(i-14:0/0:0); catalyst: Glycerol-3-phosphate acyltransferase 1, mitochondrial (GPAM)
3. LPA(i-14:0/0:0) + Isotetradecanoyl-CoA => Coenzyme A + PA(i-14:0/i-14:0); catalyst: 1-acyl-sn-glycerol-3-phosphate acyltransferase epsilon (AGPAT5)
4. PA(i-14:0/i-14:0) + Cytidine triphosphate => CDP-DG(i-14:0/i-14:0) + Pyrophosphate; catalyst: Phosphatidate cytidylyltransferase 2 (CDS2); EC 2.7.7.41
5. CDP-DG(i-14:0/i-14:0) + Glycerol 3-phosphate => Cytidine monophosphate + PGP(i-14:0/i-14:0); catalyst: CDP-diacylglycerol--glycerol-3-phosphate 3-phosphatidyltransferase, mitochondrial (PGS1); EC 2.7.8.5
6. PGP(i-14:0/i-14:0) + Water => PG(i-14:0/i-14:0) + Phosphate; catalyst: Phosphatidylglycerophosphatase and protein-tyrosine phosphatase 1 (PTPMT1)
7. PG(i-14:0/i-14:0) + CDP-DG(i-22:0/i-16:0) => Cytidine monophosphate + CL(i-14:0/i-14:0/i-22:0/i-16:0); catalyst: Cardiolipin synthase (CRLS1)

Linked pathways:
Glycolysis via Dihydroxyacetone phosphate

Proteins:
Phosphatidate cytidylyltransferase 2 (CDS2, O95674); Cardiolipin synthase (CRLS1, Q9UJA2); CDP-diacylglycerol--glycerol-3-phosphate 3-phosphatidyltransferase, mitochondrial (PGS1, Q32NB8); Glycerol-3-phosphate acyltransferase 1, mitochondrial (GPAM, Q9HCL2); Glycerol-3-phosphate dehydrogenase [NAD(+)], cytoplasmic (GPD1, P21695); Phosphatidylglycerophosphatase and protein-tyrosine phosphatase 1 (PTPMT1, Q8WUK0); 1-acyl-sn-glycerol-3-phosphate acyltransferase epsilon (AGPAT5, Q9NUQ2)

Metabolites:
CDP-DG(i-14:0/i-14:0); CDP-DG(i-22:0/i-16:0); CL(i-14:0/i-14:0/i-22:0/i-16:0); Coenzyme A; Cytidine monophosphate; Cytidine triphosphate; Dihydroxyacetone phosphate; Glycerol 3-phosphate; Hydrogen Ion; Isotetradecanoyl-CoA; LPA(i-14:0/0:0); NAD; NADH; PA(i-14:0/i-14:0); PG(i-14:0/i-14:0); PGP(i-14:0/i-14:0); Phosphate; Pyrophosphate; Water

Description:
Cardiolipin (CL) is an important component of the inner mitochondrial membrane where it constitutes about 20% of the total lipid composition. It is essential for the optimal function of numerous enzymes that are involved in mitochondrial energy metabolism. (Wikipedia) Cardiolipin biosynthesis occurs mainly in the mitochondria, but there also exists an alternative synthesis route for CDP-diacylglycerol that takes place in the endoplasmic reticulum. This second route may supplement this pathway. All membrane-localized enzymes are coloured dark green in the image. First, dihydroxyacetone phosphate (or glycerone phosphate) from glycolysis is used by the cytosolic enzyme glycerol-3-phosphate dehydrogenase [NAD(+)] to synthesize sn-glycerol 3-phosphate. Second, the mitochondrial outer membrane enzyme glycerol-3-phosphate acyltransferase esterifies an acyl-group to the sn-1 position of sn-glycerol 3-phosphate to form 1-acyl-sn-glycerol 3-phosphate (lysophosphatidic acid or LPA). Third, the enzyme 1-acyl-sn-glycerol-3-phosphate acyltransferase converts LPA into phosphatidic acid (PA or 1,2-diacyl-sn-glycerol 3-phosphate) by esterifying an acyl-group to the sn-2 position of the glycerol backbone. PA is then transferred to the inner mitochondrial membrane to continue cardiolipin synthesis. Fourth, magnesium-dependent phosphatidate cytidylyltransferase catalyzes the conversion of PA into CDP-diacylglycerol. Fifth, CDP-diacylglycerol--glycerol-3-phosphate 3-phosphatidyltransferase synthesizes phosphatidylglycerophosphate (PGP). Sixth, phosphatidylglycerophosphatase and protein-tyrosine phosphatase dephosphorylates PGP to form phosphatidylglycerol (PG). Last, cardiolipin synthase catalyzes the synthesis of cardiolipin by transferring a phosphatidyl group from a second CDP-diacylglycerol to PG. It requires a divalent metal cation cofactor. Newly synthesized cardiolipins undergo remodeling, a process carried out by the enzyme tafazzin. A mutated tafazzin gene disrupts this post-synthetic remodeling and causes Barth syndrome (BTHS), an X-linked human disease (PMID: 16973164). BTHS patients seem to lack acyl specificity and consequently, many potential cardiolipin species can exist (PMID: 16226238).

References:
PMID 16678169, PMID 21173190, PMID 22409430, PMID 18238778, PMID 16460752, PMID 24549054, PMID 7772607, PMID 14702039, PMID 17974005